Beta-alanine metabolism in Achromobacter xylosoxidans A8
Subsystem of AGORA2 Achromobacter xylosoxidans A8, a genome-scale metabolic model of Achromobacter xylosoxidans A8, version 2.01. It holds 7 reactions and 14 genes.

1. 1, 3-Diaminopropane:Oxygen Oxidoreductase (Deaminating)
   trimethylenediaminium + H2O + O2 -> beta-Aminopropion aldehyde + Hydrogen peroxide + Ammonium  (cytosol)
   Genes: g.3268.peg.2349
   MetaNetX MNXR94687

2. Beta-Aminopropion Aldehyde:NAD+ Oxidoreductase
   beta-Aminopropion aldehyde + H2O + NAD+ -> beta-alanine + 2 H+ + NADH  (cytosol)
   Genes: g.3268.peg.1524 or g.3268.peg.2346 or g.3268.peg.3465 or g.3268.peg.4387 or g.3268.peg.5057 or g.3268.peg.4678 or g.3268.peg.6720 or g.3268.peg.2539
   MetaNetX MNXR95891

3. B-alanine-pyruvate aminotransferase, EC 2.6.1.18
   beta-alanine + Pyruvate <-> L-alanine + 3-oxopropanoate  (cytosol)
   Genes: g.3268.peg.59 or g.3268.peg.5038
   MetaNetX MNXR738

4. 3-Hydroxyisobutyryl-Coenzyme A Hydrolase, EC 3.1.2.4
   3-hydroxypropanoyl-CoA(4-) + H2O -> 3-hydroxypropionate + CoA + H+  (cytosol)
   Genes: g.3268.peg.2358
   MetaNetX MNXR160

5. Aminobutyraldehyde Dehydrogenase, EC 1.2.1.-, 1.2.1.19, 1.2.1.3
   4-Aminobutanal + H2O + NAD+ -> 4-Aminobutanoate + 2 H+ + NADH  (cytosol)
   Genes: ((g.3268.peg.5057 or g.3268.peg.4387 or g.3268.peg.3465 or g.3268.peg.1524 or g.3268.peg.2346 or g.3268.peg.2539 or g.3268.peg.6720 or g.3268.peg.4678)) or ((g.3268.peg.1337))
   Rhea 19108; KEGG R02549; MetaNetX MNXR95191

6. 4-Aminobutyraldehyde:nad[c]+ oxidoreductase, EC 1.2.1.3
   4-Aminobutanal + H2O + NADP+ <-> 4-Aminobutanoate + 2 H+ + NADPH  (cytosol)
   Genes: g.3268.peg.5057 or g.3268.peg.4387 or g.3268.peg.3465 or g.3268.peg.1524 or g.3268.peg.2346 or g.3268.peg.2539 or g.3268.peg.4678 or g.3268.peg.6720
   MetaNetX MNXR14923

7. Aspartate 1-Decarboxylase, EC 4.1.1.11, 4.1.1.15
   L-aspartate + H+ -> beta-alanine + CO2  (cytosol)
   Genes: 762376.5.peg.2142
   Rhea 19500; KEGG R00489; MetaNetX MNXR96077

Genes: g.3268.peg.2349, g.3268.peg.2358, g.3268.peg.5057, g.3268.peg.4387, g.3268.peg.3465, g.3268.peg.1524, g.3268.peg.2346, g.3268.peg.2539, g.3268.peg.6720, g.3268.peg.4678, g.3268.peg.1337, g.3268.peg.59, g.3268.peg.5038, 762376.5.peg.2142